A KEGG organism pathway
Organism: Sphingomonas sp. AAP5 (Prokaryotes > Bacteria > Alphaproteobacteria > Sphingomonas)
The steps and any description are KEGG's general ones. This genome's genes are matched to them by orthology.

[Reaction sequence 1 (genes listed for only part of it)]
(1) Pyruvate => (R)-2-Methylmalate. Reaction R07399. No gene is listed for this step.
(2) (R)-2-Methylmalate <=> 2-Methylmaleate. (R)-2-Methylmalate <=> 2-Methylmaleate + H2O (R03896, EC 4.2.1.35). Catalysed by 3-isopropylmalate/(R)-2-methylmalate dehydratase large subunit: E2E30_04645, leuC (E2E30_07540); 3-isopropylmalate/(R)-2-methylmalate dehydratase small subunit: leuD (E2E30_04650), leuD (E2E30_07545).
(3) 2-Methylmaleate <=> D-erythro-3-Methylmalate. 2-Methylmaleate + H2O <=> D-erythro-3-Methylmalate (R03898, EC 4.2.1.35). Catalysed by 3-isopropylmalate/(R)-2-methylmalate dehydratase large subunit: E2E30_04645, leuC; 3-isopropylmalate/(R)-2-methylmalate dehydratase small subunit: leuD.
(4) D-erythro-3-Methylmalate <=> 2-Oxobutanoate. 2-Oxobutanoate + CO2 + NADH + H+ <=> D-erythro-3-Methylmalate + NAD+ (R00994, EC 1.1.1.85). Catalysed by 3-isopropylmalate dehydrogenase: leuB (E2E30_11075).

[Further reactions]
* Pyruvate => Parapyruvate. Parapyruvate <=> 2 Pyruvate (R00008, EC 4.1.3.17). Catalysed by 4-hydroxy-4-methyl-2-oxoglutarate aldolase: ligK (E2E30_05150).
* Pyruvate => (S)-2-Acetolactate. (S)-2-Acetolactate + CO2 <=> 2 Pyruvate (R00226, EC 2.2.1.6). Catalysed by acetolactate synthase I/II/III large subunit: E2E30_07575, E2E30_07730; acetolactate synthase I/III small subunit: ilvN (E2E30_07735).
* Itaconate <=> Itaconyl-CoA. ATP + Itaconate + CoA <=> ADP + Orthophosphate + Itaconyl-CoA (R02404, EC 6.2.1.5). Catalysed by succinyl-CoA synthetase alpha subunit: sucD (E2E30_01200); succinyl-CoA synthetase beta subunit: sucC (E2E30_15150).

Name of this pathway: C5-Branched dibasic acid metabolism - Sphingomonas sp. AAP5
KEGG pathway saap00660
Class: Metabolism > Carbohydrate metabolism
